Cardiolipin Biosynthesis CL(i-12:0/a-25:0/i-19:0/i-20:0) (SMP0050985, PW051893)

Organism: Homo sapiens
Category: Disease

Description
Cardiolipin (CL) is an important component of the inner mitochondrial membrane where it constitutes about 20% of the total lipid composition. It is essential for the optimal function of numerous enzymes that are involved in mitochondrial energy metabolism. (Wikipedia) Cardiolipin biosynthesis occurs mainly in the mitochondria, but there also exists an alternative synthesis route for CDP-diacylglycerol that takes place in the endoplasmic reticulum. This second route may supplement this pathway. All membrane-localized enzymes are coloured dark green in the image. First, dihydroxyacetone phosphate (or glycerone phosphate) from glycolysis is used by the cytosolic enzyme glycerol-3-phosphate dehydrogenase [NAD(+)] to synthesize sn-glycerol 3-phosphate. Second, the mitochondrial outer membrane enzyme glycerol-3-phosphate acyltransferase esterifies an acyl-group to the sn-1 position of sn-glycerol 3-phosphate to form 1-acyl-sn-glycerol 3-phosphate (lysophosphatidic acid or LPA). Third, the enzyme 1-acyl-sn-glycerol-3-phosphate acyltransferase converts LPA into phosphatidic acid (PA or 1,2-diacyl-sn-glycerol 3-phosphate) by esterifying an acyl-group to the sn-2 position of the glycerol backbone. PA is then transferred to the inner mitochondrial membrane to continue cardiolipin synthesis. Fourth, magnesium-dependent phosphatidate cytidylyltransferase catalyzes the conversion of PA into CDP-diacylglycerol. Fifth, CDP-diacylglycerol--glycerol-3-phosphate 3-phosphatidyltransferase synthesizes phosphatidylglycerophosphate (PGP). Sixth, phosphatidylglycerophosphatase and protein-tyrosine phosphatase dephosphorylates PGP to form phosphatidylglycerol (PG). Last, cardiolipin synthase catalyzes the synthesis of cardiolipin by transferring a phosphatidyl group from a second CDP-diacylglycerol to PG. It requires a divalent metal cation cofactor. Newly synthesized cardiolipins undergo remodeling, a process carried out by the enzyme tafazzin. A mutated tafazzin gene disrupts this post-synthetic remodeling and causes Barth syndrome (BTHS), an X-linked human disease (PMID: 16973164). BTHS patients seem to lack acyl specificity and consequently, many potential cardiolipin species can exist (PMID: 16226238).

Steps
1. NADH + Dihydroxyacetone phosphate + Hydrogen Ion => NAD + Glycerol 3-phosphate; catalyst: Glycerol-3-phosphate dehydrogenase [NAD(+)], cytoplasmic (GPD1)
2. Isododecanoyl-CoA + Glycerol 3-phosphate => Coenzyme A + LPA(i-12:0/0:0); catalyst: Glycerol-3-phosphate acyltransferase 1, mitochondrial (GPAM)
3. LPA(i-12:0/0:0) + Anteisopentacosanoyl-CoA => Coenzyme A + PA(i-12:0/a-25:0); catalyst: 1-acyl-sn-glycerol-3-phosphate acyltransferase epsilon (AGPAT5)
4. PA(i-12:0/a-25:0) + Cytidine triphosphate => CDP-DG(i-12:0/a-25:0) + Pyrophosphate; catalyst: Phosphatidate cytidylyltransferase 2 (CDS2); EC 2.7.7.41
5. CDP-DG(i-12:0/a-25:0) + Glycerol 3-phosphate => Cytidine monophosphate + PGP(i-12:0/a-25:0); catalyst: CDP-diacylglycerol--glycerol-3-phosphate 3-phosphatidyltransferase, mitochondrial (PGS1); EC 2.7.8.5
6. Water + PGP(i-12:0/a-25:0) => PG(i-12:0/a-25:0) + Phosphate; catalyst: Phosphatidylglycerophosphatase and protein-tyrosine phosphatase 1 (PTPMT1)
7. PG(i-12:0/a-25:0) + CDP-DG(i-19:0/i-20:0) => Cytidine monophosphate + CL(i-12:0/a-25:0/i-19:0/i-20:0); catalyst: Cardiolipin synthase (CRLS1)

Linked pathways
Glycolysis via Dihydroxyacetone phosphate

Proteins
Phosphatidate cytidylyltransferase 2 (CDS2, O95674); Cardiolipin synthase (CRLS1, Q9UJA2); CDP-diacylglycerol--glycerol-3-phosphate 3-phosphatidyltransferase, mitochondrial (PGS1, Q32NB8); Glycerol-3-phosphate acyltransferase 1, mitochondrial (GPAM, Q9HCL2); Glycerol-3-phosphate dehydrogenase [NAD(+)], cytoplasmic (GPD1, P21695); Phosphatidylglycerophosphatase and protein-tyrosine phosphatase 1 (PTPMT1, Q8WUK0); 1-acyl-sn-glycerol-3-phosphate acyltransferase epsilon (AGPAT5, Q9NUQ2)

Metabolites
Anteisopentacosanoyl-CoA; CDP-DG(i-12:0/a-25:0); CDP-DG(i-19:0/i-20:0); CL(i-12:0/a-25:0/i-19:0/i-20:0); Coenzyme A; Cytidine monophosphate; Cytidine triphosphate; Dihydroxyacetone phosphate; Glycerol 3-phosphate; Hydrogen Ion; Isododecanoyl-CoA; LPA(i-12:0/0:0); NAD; NADH; PA(i-12:0/a-25:0); PG(i-12:0/a-25:0); PGP(i-12:0/a-25:0); Phosphate; Pyrophosphate; Water

References
PMID 16678169, PMID 21173190, PMID 22409430, PMID 18238778, PMID 16460752, PMID 24549054, PMID 7772607, PMID 14702039, PMID 17974005